Sulfolipid Biosynthesis in an organism or community that the file does not name
Subsystem of ModelinRefCondition_mppp9om (SystemsBioinformatics/cbmpy), a genome-scale metabolic model of an organism or community that the file does not name. It holds 10 reactions.
The model file names no subsystems; reactions are grouped by the subsystem or pathway that their identifiers have in BiGG, VMH, KEGG or MetaCyc, so a group may be only a fragment of its pathway.

1. UDP-6-sulfo-6-deoxyglucose sulfohydrolase, EC 3.13.1.1
   H+ + UDPglucose + Sulfite -> H2O + UDP-6-sulfoquinovose  (cytosol)

2. sulfoquinovosyltransferase  (n-C18_2)
   H2O + 1,2-Diacyl-sn-glycerol (dioctadec-9-12-dienoyl, n-C18_2) + UDP-6-sulfoquinovose -> H+ + UDP + Sulfoquinovosyldiacylglycerol (n-C18_2)  (cytosol)

3. sulfoquinovosyltransferase  (n-C18_0)
   H2O + 1,2-Diacyl-sn-glycerol (dioctadecanoyl, n-C18_0) + UDP-6-sulfoquinovose -> H+ + UDP + Sulfoquinovosyldiacylglycerol (n-C18_0)  (cytosol)

4. sulfoquinovosyltransferase  (n-C18_1)
   H2O + 1,2-Diacyl-sn-glycerol (dioctadec-9-enoyl, n-C18_1) + UDP-6-sulfoquinovose -> H+ + UDP + Sulfoquinovosyldiacylglycerol (n-C18_1)  (cytosol)

5. sulfoquinovosyltransferase  (n-C18_4)
   H2O + 1,2-Diacyl-sn-glycerol (dioctadec-6-9-12-15-tetraenoyl, n-C18_4) + UDP-6-sulfoquinovose -> H+ + UDP + Sulfoquinovosyldiacylglycerol (n-C18_4)  (cytosol)

6. sulfoquinovosyltransferase  (n-C18_3)
   H2O + 1,2-Diacyl-sn-glycerol (dioctadec-9-12-15-trienoyl, n-C18_3) + UDP-6-sulfoquinovose -> H+ + UDP + Sulfoquinovosyldiacylglycerol (n-C18_3)  (cytosol)

7. sulfoquinovosyltransferase  (n-C16_1)
   H2O + 1,2-Diacyl-sn-glycerol (dihexadec-9-enoyl, n-C16_1) + UDP-6-sulfoquinovose -> H+ + UDP + Sulfoquinovosyldiacylglycerol (n-C16_1)  (cytosol)

8. sulfoquinovosyltransferase  (n-C16_0)
   H2O + 1,2-Diacyl-sn-glycerol (dihexadecanoyl, n-C16_0) + UDP-6-sulfoquinovose -> H+ + UDP + Sulfoquinovosyldiacylglycerol (n-C16_0)  (cytosol)

9. sulfoquinovosyltransferase  (n-C18_1)
   H2O + 1,2-Diacyl-sn-glycerol (dioctadec-11-enoyl, n-C18_1) + UDP-6-sulfoquinovose -> H+ + UDP + Sulfoquinovosyldiacylglycerol (n-C18_1)  (cytosol)

10. sulfoquinovosyltransferase  (n-C18_3)
   H2O + 1,2-Diacyl-sn-glycerol (dioctadec-6-9-12-trienoyl, n-C18_3) + UDP-6-sulfoquinovose -> H+ + UDP + Sulfoquinovosyldiacylglycerol (n-C18_3)  (cytosol)